A KEGG organism pathway
Organism: Sphingomonas degradans CJ20
Genes are placed on KEGG's reference pathway by orthology. The organism may not use every step.
Only part of this genome's gene assignments is listed here.

Reactions:
N-Acetyl-L-glutamate => N-Acetyl-L-glutamate 5-phosphate. ATP + N-Acetyl-L-glutamate <=> ADP + N-Acetyl-L-glutamate 5-phosphate (R02649, EC 2.7.2.8). Catalysed by acetylglutamate kinase: argB (ACG3SL_16600).
2-Oxoglutarate => Succinyl-CoA. 2-Oxoglutarate + CoA + NAD+ <=> Succinyl-CoA + CO2 + NADH + H+ (R08549, EC 1.2.1.105). Catalysed by dihydrolipoyl dehydrogenase: lpdA (ACG3SL_00635), lpdA (ACG3SL_14340).
2-Oxoadipate => Glutaryl-CoA. 2-Oxoadipate + CoA + NAD+ <=> Glutaryl-CoA + CO2 + NADH + H+ (R01933, EC 1.2.1.-). Catalysed by dihydrolipoyl dehydrogenase: lpdA.
Pyruvate => Acetyl-CoA. Pyruvate + CoA + NAD+ <=> Acetyl-CoA + CO2 + NADH + H+ (R00209, EC 1.2.1.104). Catalysed by dihydrolipoyl dehydrogenase: lpdA.
3-Methyl-2-oxobutanoic acid => 2-Methylpropanoyl-CoA. 3-Methyl-2-oxobutanoic acid + CoA + NAD+ <=> 2-Methylpropanoyl-CoA + CO2 + NADH + H+ (R01210, EC 1.2.1.25). Catalysed by dihydrolipoyl dehydrogenase: lpdA.
(S)-3-Methyl-2-oxopentanoic acid => (S)-2-Methylbutanoyl-CoA. (S)-3-Methyl-2-oxopentanoic acid + CoA + NAD+ <=> (S)-2-Methylbutanoyl-CoA + CO2 + NADH + H+ (R03171, EC 1.2.1.25). Catalysed by dihydrolipoyl dehydrogenase: lpdA.
4-Methyl-2-oxopentanoate => 3-Methylbutanoyl-CoA. 4-Methyl-2-oxopentanoate + CoA + NAD+ <=> 3-Methylbutanoyl-CoA + CO2 + NADH + H+ (R01651, EC 1.2.1.25). Catalysed by dihydrolipoyl dehydrogenase: lpdA.

Name of this pathway: 2-Oxocarboxylic acid metabolism - Sphingomonas degradans CJ20
KEGG pathway sder01210
Class: Pathway map

2-Oxocarboxylic acids, also called 2-oxo acids and alpha-keto acids, are the most elementary set of metabolites that includes pyruvate (2-oxopropanoate), 2-oxobutanoate, oxaloacetate (2-oxosuccinate) and 2-oxoglutarate. This diagram illustrates the architecture of chain extension and modification reaction modules for 2-oxocarboxylic acids. The chain extension module RM001 is a tricarboxylic pathway where acetyl-CoA derived carbon is used to extend the chain length by one. The chain modification modules RM002 (including RM032) and RM033, together with a reductive amination step (RC00006 or RC00036), generate basic and branched-chain amino acids, respectively. The modification module RM030 is used in the biosynthesis of glucosinolates, a class of plant secondary metabolites, for conversion to oxime followed by addition of thio-glucose moiety. Furthermore, the chain extension from 2-oxoadipate to 2-oxosuberate is followed by coenzyme B biosynthesis in methonogenic archaea.
